A KEGG organism pathway
Organism: Geobacillus sp. JS12 (Prokaryotes > Bacteria > Bacilli > Geobacillus)
Genes are placed on KEGG's reference pathway by orthology. The organism may not use every step.

## Genes
* A0V43_03230: flagellar hook-basal body protein FliE [K02408]
* A0V43_03235: flagellar M-ring protein FliF [K02409]
* A0V43_03240: flagellar motor switch protein FliG [K02410]
* A0V43_03245: flagellar assembly protein FliH [K02411]
* fliI (A0V43_03250): EscN/YscN/HrcN family type III secretion system ATPase [K02412; EC 7.4.2.8]
* fliJ (A0V43_03255): flagellar biosynthesis chaperone [K02413]
* fliL (A0V43_03285): flagellar basal body-associated protein FliL [K02415]
* A0V43_03295: flagellar motor switch phosphatase FliY [K02417]
* A0V43_03305: flagellar protein [K02418]
* A0V43_03310: flagellar biosynthetic protein FliP [K02419]
* A0V43_03315: EscS/YscS/HrcS family type III secretion system export apparatus protein [K02420]
* A0V43_03320: flagellar biosynthetic protein FliR [K02421]
* flhA (A0V43_03330): EscV/YscV/HrcV family type III secretion system export apparatus protein [K02400]
* A0V43_03325: flagellar biosynthesis protein FlhB [K02401]
* A0V43_03220: flagellar biosynthesis protein FlgB [K02387]
* A0V43_03225: flagellar basal body rod protein FlgC [K02388]
* A0V43_03270: flagellar biosynthesis protein FlgD [K02389]
* flgG (A0V43_03275): flagellar basal-body rod protein FlgG [K02390]
* A0V43_14350: flagellar biosynthesis protein FlgG [K02392]
* flgK (A0V43_13545): flagellar hook-associated protein FlgK [K02396]
* A0V43_13540: flagellar biosynthesis protein FlgL [K02397]
* A0V43_13520: flagellin [K02406]
* A0V43_13570: flagellar protein [K02406]
* A0V43_13465: flagellar cap protein FliD [K02407]
* A0V43_13460: flagellar protein FliS [K02422]
* A0V43_13575: flagellar export chaperone FliS [K02422]
* A0V43_13455: flagellar assembly protein FliT [K02423]
* A0V43_10535: flagellar motor protein MotA [K02556]
* A0V43_10540: flagellar motor protein MotB [K02557]
* A0V43_13555: flagellar biosynthesis anti-sigma factor FlgM [K02398]
* A0V43_10305: RNA polymerase subunit sigma [K03086]
* A0V43_13140: RNA polymerase sigma-54 factor [K03092]
* A0V43_03370: RNA polymerase subunit sigma [K02405]

Name of this pathway: Flagellar assembly - Geobacillus sp. JS12
KEGG pathway gej02040
Class: Cellular Processes > Cell motility
